Metabolic pathways - Acidipropionibacterium acidipropionici ATCC 4875 (part 6 of 6)
KEGG pathway pbo01100
Organism: Acidipropionibacterium acidipropionici ATCC 4875 (Prokaryotes > Bacteria > Actinomycetota > Acidipropionibacterium)
Projected from a reference pathway through KEGG orthologs, so not all of it need apply to this organism.

## Further reactions
- Propanoate <=> Propanoyl-CoA. ATP + Propanoate + CoA <=> AMP + Diphosphate + Propanoyl-CoA (R00925, EC 6.2.1.1). Catalysed by acetyl-CoA synthetase: PACID_13940, PACID_13950.
- D-Tagatose 6-phosphate <=> D-Tagatose 1,6-bisphosphate. D-Tagatose 6-phosphate + ATP <=> D-Tagatose 1,6-bisphosphate + ADP (R03236, EC 2.7.1.11). Catalysed by 6-phosphofructokinase 1: PACID_33140; 6-phosphofructokinase 2: pfkB; ATP-dependent phosphofructokinase / diphosphate-dependent phosphofructokinase: PACID_02270.
- D-Tagatose 6-phosphate <=> D-Tagatose 1,6-bisphosphate. CTP + D-Tagatose 6-phosphate <=> CDP + D-Tagatose 1,6-bisphosphate (R03237, EC 2.7.1.11). Catalysed by 6-phosphofructokinase 1: PACID_33140; 6-phosphofructokinase 2: pfkB.
- D-Tagatose 6-phosphate <=> D-Tagatose 1,6-bisphosphate. UTP + D-Tagatose 6-phosphate <=> UDP + D-Tagatose 1,6-bisphosphate (R03238, EC 2.7.1.11). Catalysed by 6-phosphofructokinase 1: PACID_33140; 6-phosphofructokinase 2: pfkB.
- D-Tagatose 6-phosphate <=> D-Tagatose 1,6-bisphosphate. ITP + D-Tagatose 6-phosphate <=> IDP + D-Tagatose 1,6-bisphosphate (R03239, EC 2.7.1.11). Catalysed by 6-phosphofructokinase 1: PACID_33140; 6-phosphofructokinase 2: pfkB.
- Glycerone <=> Glycerone phosphate. Phosphoenolpyruvate + Glycerone <=> Pyruvate + Glycerone phosphate (R01012, EC 2.7.1.121). Catalysed by phosphoenolpyruvate---glycerone phosphotransferase subunit DhaK: dhaK (PACID_26550); phosphoenolpyruvate---glycerone phosphotransferase subunit DhaL: dhaL (PACID_26560); phosphoenolpyruvate---glycerone phosphotransferase subunit DhaM: pptE (PACID_26570).
- L-Noradrenaline <=> 3,4-Dihydroxymandelaldehyde. L-Noradrenaline + H2O + Oxygen <=> 3,4-Dihydroxymandelaldehyde + Ammonia + Hydrogen peroxide (R02532, EC 1.4.3.4). Catalysed by monoamine oxidase: PACID_28750.
- 3,4-Dihydroxymandelaldehyde <=> L-Adrenaline. L-Adrenaline + H2O + Oxygen <=> 3,4-Dihydroxymandelaldehyde + Methylamine + Hydrogen peroxide (R02919, EC 1.4.3.4). Catalysed by monoamine oxidase: PACID_28750.
- L-Metanephrine <=> 3-Methoxy-4-hydroxyphenylglycolaldehyde. L-Metanephrine + H2O + Oxygen <=> 3-Methoxy-4-hydroxyphenylglycolaldehyde + Hydrogen peroxide + Methylamine (R04894, EC 1.4.3.4). Catalysed by monoamine oxidase: PACID_28750.
- 3,4-Dihydroxymandelaldehyde <=> 3,4-Dihydroxyphenylethyleneglycol. 3,4-Dihydroxyphenylethyleneglycol + NAD+ <=> 3,4-Dihydroxymandelaldehyde + NADH + H+ (R04880, EC 1.1.1.1). Catalysed by alcohol dehydrogenase, propanol-preferring: PACID_02970, PACID_06750.
- L-Normetanephrine <=> 3-Methoxy-4-hydroxyphenylglycolaldehyde. L-Normetanephrine + H2O + Oxygen <=> 3-Methoxy-4-hydroxyphenylglycolaldehyde + Ammonia + Hydrogen peroxide (R04893, EC 1.4.3.4). Catalysed by monoamine oxidase: PACID_28750.
- L-Glutamate 5-semialdehyde <=> L-Glutamate. L-Glutamate 5-semialdehyde + NAD+ + H2O <=> L-Glutamate + NADH + H+ (R00245, EC 1.2.1.88). Catalysed by RHH-type transcriptional regulator, proline utilization regulon repressor / proline dehydrogenase / delta 1-pyrroline-5-carboxylate dehydrogenase: PACID_11380.
- Galactitol <=> Galactitol 1-phosphate. Galactitol + Protein N(pi)-phospho-L-histidine <=> Galactitol 1-phosphate + Protein histidine (R05570, EC 2.7.1.200). Catalysed by galactitol PTS system EIIA component: PACID_00930, PACID_08110; galactitol PTS system EIIB component: PACID_00910, PACID_08140; galactitol PTS system EIIC component: PACID_00920, PACID_08130.
- D-Galactose <=> D-Tagatose (R13545, EC 5.3.1.4). Catalysed by L-arabinose isomerase: PACID_21100.
- Arabinan <=> L-Arabinose. Arabinan + H2O <=> Arabinan + L-Arabinose (R01762, EC 3.2.1.55). Catalysed by alpha-L-arabinofuranosidase: abfA (PACID_21220), PACID_33830.
- Lactose <=> alpha-D-Glucose + D-Galactose. Lactose + H2O <=> alpha-D-Glucose + D-Galactose (R01678, EC 3.2.1.23). Catalysed by beta-galactosidase: PACID_00360, PACID_03910.
- Raffinose <=> Sucrose. Raffinose + H2O <=> D-Galactose + Sucrose (R01103, EC 3.2.1.22). Catalysed by alpha-galactosidase: PACID_03120, PACID_06900, PACID_07300, PACID_32100.
- Raffinose <=> Melibiose. Raffinose + H2O <=> Melibiose + D-Fructose (R02410, EC 3.2.1.26). Catalysed by beta-fructofuranosidase: PACID_33010.
- Melibiose <=> D-Glucose. Melibiose + H2O <=> D-Galactose + D-Glucose (R01101, EC 3.2.1.22). Catalysed by alpha-galactosidase: PACID_03120, PACID_06900, PACID_07300, PACID_32100.
- Stachyose <=> D-Gal alpha 1->6D-Gal alpha 1->6D-Glucose. Stachyose + H2O <=> D-Gal alpha 1->6D-Gal alpha 1->6D-Glucose + D-Fructose (R03635, EC 3.2.1.26). Catalysed by beta-fructofuranosidase: PACID_33010.
- D-Gal alpha 1->6D-Gal alpha 1->6D-Glucose <=> D-Galactose. D-Gal alpha 1->6D-Gal alpha 1->6D-Glucose + H2O <=> D-Galactose + Melibiose (R05549, EC 3.2.1.22). Catalysed by alpha-galactosidase: PACID_03120, PACID_06900, PACID_07300, PACID_32100.
- Raffinose <=> Stachyose. Stachyose + H2O <=> Raffinose + D-Galactose (R03634, EC 3.2.1.22). Catalysed by alpha-galactosidase: PACID_03120, PACID_06900, PACID_07300, PACID_32100.
- sn-Glycerol 3-phosphate <=> Glycerol. sn-Glycerol 3-phosphate + H2O <=> Glycerol + Orthophosphate (R00841, EC 3.1.3.21). Catalysed by glycerol-1-phosphatase: PACID_20910.
- sn-Glycerol 3-phosphate <=> Glycerone phosphate. sn-Glycerol 3-phosphate + NAD+ <=> Glycerone phosphate + NADH + H+ (R00842, EC 1.1.1.94). Catalysed by glycerol-3-phosphate dehydrogenase (NAD(P)+): PACID_00970, PACID_08150.
- sn-Glycerol 3-phosphate <=> Glycerone phosphate. sn-Glycerol 3-phosphate + NADP+ <=> Glycerone phosphate + NADPH + H+ (R00844, EC 1.1.1.94). Catalysed by glycerol-3-phosphate dehydrogenase (NAD(P)+): PACID_00970, PACID_08150.
- sn-Glycerol 3-phosphate <=> Glycerol. ATP + Glycerol <=> ADP + sn-Glycerol 3-phosphate (R00847, EC 2.7.1.30). Catalysed by glycerol kinase: PACID_33710.
- sn-Glycerol 3-phosphate <=> Glycerone phosphate. sn-Glycerol 3-phosphate + FAD <=> Glycerone phosphate + FADH2 (R00848, EC 1.1.5.3). Catalysed by glycerol-3-phosphate dehydrogenase: PACID_27900, glpA (PACID_32710); glycerol-3-phosphate dehydrogenase subunit B: glpB (PACID_32700); glycerol-3-phosphate dehydrogenase subunit C: glpC (PACID_32690).
- 1,2-Diacyl-sn-glycerol <=> Phosphatidate. ATP + 1,2-Diacyl-sn-glycerol <=> ADP + Phosphatidate (R02240, EC 2.7.1.107). Catalysed by diacylglycerol kinase (ATP): PACID_20710.
- N-Acetyl-D-glucosamine 6-phosphate <=> D-Glucosamine 6-phosphate. N-Acetyl-D-glucosamine 6-phosphate + H2O <=> D-Glucosamine 6-phosphate + Acetate (R02059, EC 3.5.1.25). Catalysed by N-acetylglucosamine-6-phosphate deacetylase: PACID_09250.
- N-Acetyl-D-glucosamine 6-phosphate <=> N-Acetyl-D-mannosamine 6-phosphate (R02087, EC 5.1.3.9). Catalysed by N-acylglucosamine-6-phosphate 2-epimerase: PACID_01140.
- N-Acetyl-D-glucosamine 6-phosphate <=> N-Acetylmuramic acid 6-phosphate. (R)-Lactate + N-Acetyl-D-glucosamine 6-phosphate <=> N-Acetylmuramic acid 6-phosphate + H2O (R08555, EC 4.2.1.126). Catalysed by N-acetylmuramic acid 6-phosphate etherase: PACID_01180.
- Lactosylceramide <=> Globotriaosylceramide. H2O + Globotriaosylceramide <=> D-Galactose + Lactosylceramide (R05961, EC 3.2.1.22). Catalysed by alpha-galactosidase: PACID_03120, PACID_06900, PACID_07300, PACID_32100.
- Globotriaosylceramide <=> Globoside. H2O + Globoside <=> N-Acetyl-D-galactosamine + Globotriaosylceramide (R05963, EC 3.2.1.52). Catalysed by hexosaminidase: PACID_33320.
- GM3 <=> GM2. GM2 + H2O <=> GM3 + N-Acetyl-D-galactosamine (R06004, EC 3.2.1.52). Catalysed by hexosaminidase: PACID_33320.
- Ethanolamine <=> Acetaldehyde. Ethanolamine <=> Acetaldehyde + Ammonia (R00749, EC 4.3.1.7). Catalysed by ethanolamine ammonia-lyase large subunit: PACID_26250; ethanolamine ammonia-lyase small subunit: eutC (PACID_26240).
- CDP-diacylglycerol <=> Phosphatidylglycerophosphate. CDP-diacylglycerol + sn-Glycerol 3-phosphate <=> CMP + Phosphatidylglycerophosphate (R01801, EC 2.7.8.5). Catalysed by CDP-diacylglycerol---glycerol-3-phosphate 3-phosphatidyltransferase: PACID_15200.
- CDP-diacylglycerol + Phosphatidylglycerol <=> Cardiolipin. Phosphatidylglycerol + CDP-diacylglycerol <=> Cardiolipin + CMP (R02030, EC 2.7.8.41). Catalysed by cardiolipin synthase (CMP-forming): PACID_16570.
- Cardiolipin <=> Phosphatidylglycerol. 2 Phosphatidylglycerol <=> Cardiolipin + Glycerol (R07390, EC 2.7.8.-). Catalysed by cardiolipin synthase A/B: PACID_24790.
- D-Glucose 6-phosphate <=> D-Glucose. ATP + D-Glucose <=> ADP + D-Glucose 6-phosphate (R00299, EC 2.7.1.2). Catalysed by glucokinase: PACID_12410.
- D-Glucose 6-phosphate <=> D-Fructose 6-phosphate (R00771, EC 5.3.1.9). Catalysed by glucose-6-phosphate isomerase: PACID_06420.
- Lactosylceramide <=> Glucosylceramide. Lactosylceramide + H2O <=> Glucosylceramide + D-Galactose (R03355, EC 3.2.1.23). Catalysed by beta-galactosidase: PACID_00360, PACID_03910.
- Lactosylceramide sulfate <=> Gangliotriaosylceramide-II3 sulfate. Gangliotriaosylceramide-II3 sulfate + H2O <=> Lactosylceramide sulfate + N-Acetyl-D-galactosamine (R12963, EC 3.2.1.52). Catalysed by hexosaminidase: PACID_33320.
- Cys-Gly <=> Glycine + L-Cysteine. Cys-Gly + H2O <=> L-Cysteine + Glycine (R00899, EC 3.4.11.2). Catalysed by aminopeptidase N: PACID_23120, PACID_27250.
- R-S-Cysteinylglycine <=> S-Substituted L-cysteine. R-S-Cysteinylglycine + H2O <=> S-Substituted L-cysteine + Glycine (R04951, EC 3.4.11.2). Catalysed by aminopeptidase N: PACID_23120, PACID_27250.
- Glutathione disulfide <=> Glutathione. Hydrogen peroxide + 2 Glutathione <=> Glutathione disulfide + 2 H2O (R00274, EC 1.11.1.9). Catalysed by glutathione peroxidase: PACID_05060.
- L-Fuculose 1-phosphate <=> Glycerone phosphate. L-Fuculose 1-phosphate <=> Glycerone phosphate + (S)-Lactaldehyde (R02262, EC 4.1.2.17). Catalysed by L-fuculose-phosphate aldolase: PACID_00880, PACID_31610.
- Peptide <=> L-Proline. Peptide + H2O <=> L-Proline + Peptide (R00135, EC 3.4.11.5). Catalysed by proline iminopeptidase: pip (PACID_14260).
- L-Asparagine <=> L-Aspartate. L-Asparagine + H2O <=> L-Aspartate + Ammonia (R00485, EC 3.5.1.1). Catalysed by L-asparaginase: ansA (PACID_27230).
- L-Asparagine <=> L-Aspartate. ATP + L-Aspartate + L-Glutamine + H2O <=> AMP + Diphosphate + L-Asparagine + L-Glutamate (R00578, EC 6.3.5.4). Catalysed by asparagine synthase (glutamine-hydrolysing): PACID_19460, PACID_19520.
- ITP <=> IMP. ITP + H2O <=> IMP + Diphosphate (R00720, EC 3.6.1.66). Catalysed by XTP/dITP diphosphohydrolase: PACID_23840.
- ITP <=> IDP. ATP + IDP <=> ADP + ITP (R00722, EC 2.7.4.6). Catalysed by nucleoside-diphosphate kinase: PACID_13260.
- Ethanol <=> Acetaldehyde. Ethanol + NADP+ <=> Acetaldehyde + NADPH + H+ (R00746, EC 1.1.1.2). Catalysed by alcohol dehydrogenase (NADP+): PACID_16510.
- Ethanol <=> Acetaldehyde. Ethanol + NAD+ <=> Acetaldehyde + NADH + H+ (R00754, EC 1.1.1.1). Catalysed by alcohol dehydrogenase, propanol-preferring: PACID_02970, PACID_06750.
- D-Sorbitol <=> D-Fructose. D-Sorbitol + NAD+ <=> D-Fructose + NADH + H+ (R00875, EC 1.1.1.14). Catalysed by L-iditol 2-dehydrogenase: PACID_00900, PACID_08230, PACID_11390, PACID_14120, PACID_30260, PACID_30290, PACID_31640.
- Dolichyl phosphate D-mannose <=> GDP-mannose + Dolichyl phosphate. GDP-mannose + Dolichyl phosphate <=> GDP + Dolichyl phosphate D-mannose (R01009, EC 2.4.1.83). Catalysed by dolichol-phosphate mannosyltransferase: PACID_16950.
- D-Ribose <=> D-Ribose 5-phosphate. ATP + D-Ribose <=> ADP + D-Ribose 5-phosphate (R01051, EC 2.7.1.15). Catalysed by ribokinase: PACID_00180, PACID_30180.
- D-Xylose <=> D-Xylulose (R01432, EC 5.3.1.5). Catalysed by xylose isomerase: xylA.
- Cob(I)alamin <=> Cobamide coenzyme. ATP + Cob(I)alamin <=> Triphosphate + Cobamide coenzyme (R01492, EC 2.5.1.17). Catalysed by cob(I)alamin adenosyltransferase: PACID_19320; cob(I)alamin adenosyltransferase: cobO.
- Deoxycytidine <=> dCMP. dCMP + H2O <=> Deoxycytidine + Orthophosphate (R01664, EC 3.1.3.5). Catalysed by 5'-nucleotidase: PACID_32030; 5'-nucleotidase: PACID_26640.
- (R)-S-Lactoylglutathione <=> (R)-Lactate. (R)-S-Lactoylglutathione + H2O <=> Glutathione + (R)-Lactate (R01736, EC 3.1.2.6). Catalysed by hydroxyacylglutathione hydrolase: PACID_17930.
- O-Acetyl-L-homoserine <=> L-Homoserine. Acetyl-CoA + L-Homoserine <=> CoA + O-Acetyl-L-homoserine (R01776, EC 2.3.1.31). Catalysed by homoserine O-acetyltransferase/O-succinyltransferase: PACID_16990.
- O-Acetyl-L-homoserine <=> L-Homocysteine. O-Acetyl-L-homoserine + Thiosulfate + Thioredoxin + H+ <=> L-Homocysteine + Sulfite + Thioredoxin disulfide + Acetate (R02026). Catalysed by cystathionine gamma-synthase: metB.
- N-Methylhistamine <=> Methylimidazole acetaldehyde. N-Methylhistamine + H2O + Oxygen <=> Methylimidazole acetaldehyde + Ammonia + Hydrogen peroxide (R04674, EC 1.4.3.4). Catalysed by monoamine oxidase: PACID_28750.
- Mannitol <=> D-Mannitol 1-phosphate. D-Mannitol 1-phosphate + H2O <=> Mannitol + Orthophosphate (R02167, EC 3.1.3.22). Catalysed by mannitol-1-/sugar-/sorbitol-6-phosphatase: PACID_05470.
- (S)-Lactaldehyde <=> (S)-Lactate. (S)-Lactaldehyde + NAD+ + H2O <=> (S)-Lactate + NADH + H+ (R01446, EC 1.2.1.22). Catalysed by lactaldehyde dehydrogenase / glycolaldehyde dehydrogenase: PACID_06550.
- Nicotinamide-beta-riboside <=> Nicotinamide. Nicotinamide-beta-riboside + Orthophosphate <=> Nicotinamide + alpha-D-Ribose 1-phosphate (R02294, EC 2.4.2.1). Catalysed by purine-nucleoside phosphorylase: PACID_24300.
- Nicotinamide-beta-riboside <=> Nicotinamide D-ribonucleotide. Nicotinamide D-ribonucleotide + H2O <=> Nicotinamide-beta-riboside + Orthophosphate (R02323, EC 3.1.3.5). Catalysed by 5'-nucleotidase: PACID_32030; 5'-nucleotidase: PACID_26640.
- Nicotinamide D-ribonucleotide <=> NAD+. ATP + Nicotinamide D-ribonucleotide <=> Diphosphate + NAD+ (R00137, EC 2.7.7.18). Catalysed by nicotinate-nucleotide adenylyltransferase: nadD.
- Nicotinamide D-ribonucleotide <=> Nicotinate D-ribonucleotide. Nicotinamide D-ribonucleotide + H2O <=> Nicotinate D-ribonucleotide + Ammonia (R02322, EC 3.5.1.42). Catalysed by nicotinamide-nucleotide amidase: PACID_15210.
- L-Rhamnose <=> L-Rhamnulose (R02437, EC 5.3.1.14). Catalysed by L-rhamnose isomerase / sugar isomerase: rhaI (PACID_06580).
- L-Rhamnulose <=> L-Rhamnulose 1-phosphate. ATP + L-Rhamnulose <=> ADP + L-Rhamnulose 1-phosphate (R03014, EC 2.7.1.5). Catalysed by rhamnulokinase: PACID_06570.
- L-Rhamnulose 1-phosphate <=> Glycerone phosphate. L-Rhamnulose 1-phosphate <=> Glycerone phosphate + (S)-Lactaldehyde (R02263, EC 4.1.2.19). Catalysed by rhamnulose-1-phosphate aldolase: PACID_06560.
- Deoxycytidine <=> Deoxyuridine. Deoxycytidine + H2O <=> Deoxyuridine + Ammonia (R02485, EC 3.5.4.5). Catalysed by cytidine deaminase: PACID_24460.
- Deoxyuridine <=> dUMP. dUMP + H2O <=> Deoxyuridine + Orthophosphate (R02102, EC 3.1.3.5). Catalysed by 5'-nucleotidase: PACID_32030; 5'-nucleotidase: PACID_26640.
- Deoxyuridine <=> Uracil. Deoxyuridine + Orthophosphate <=> Uracil + 2-Deoxy-D-ribose 1-phosphate (R02484, EC 2.4.2.4, 2.4.2.1). Catalysed by thymidine phosphorylase: pdp; purine-nucleoside phosphorylase: PACID_24300.
- Mannitol <=> D-Mannitol 1-phosphate. Protein N(pi)-phospho-L-histidine + Mannitol <=> Protein histidine + D-Mannitol 1-phosphate (R02704, EC 2.7.1.197). Catalysed by mannitol PTS system EIICBA or EIICB component: PACID_14130.
- beta-D-Fructose 6-phosphate <=> alpha-D-Glucose 6-phosphate. alpha-D-Glucose 6-phosphate <=> beta-D-Fructose 6-phosphate (R02740, EC 5.3.1.9). Catalysed by glucose-6-phosphate isomerase: PACID_06420.
- 2-Deoxy-D-ribose 5-phosphate <=> D-Glyceraldehyde 3-phosphate. 2-Deoxy-D-ribose 5-phosphate <=> D-Glyceraldehyde 3-phosphate + Acetaldehyde (R01066, EC 4.1.2.4). Catalysed by deoxyribose-phosphate aldolase: PACID_07040, deoC (PACID_30280).
- 2-Deoxy-D-ribose 5-phosphate <=> Deoxyribose. 2-Deoxy-D-ribose 5-phosphate + ADP <=> Deoxyribose + ATP (R02750, EC 2.7.1.15). Catalysed by ribokinase: PACID_00180, PACID_30180.
- 3-Oxoacyl-[acyl-carrier protein] <=> (3R)-3-Hydroxyacyl-[acyl-carrier protein]. (3R)-3-Hydroxyacyl-[acyl-carrier protein] + NADP+ <=> 3-Oxoacyl-[acyl-carrier protein] + NADPH + H+ (R02767, EC 1.1.1.100). Catalysed by 3-oxoacyl-[acyl-carrier protein] reductase: PACID_00240, PACID_22340.
- UDP-N-acetylmuramoyl-L-alanine <=> UDP-N-acetylmuramoyl-L-alanyl-D-glutamate. ATP + UDP-N-acetylmuramoyl-L-alanine + D-Glutamate <=> ADP + Orthophosphate + UDP-N-acetylmuramoyl-L-alanyl-D-glutamate (R02783, EC 6.3.2.9). Catalysed by UDP-N-acetylmuramoylalanine--D-glutamate ligase: murD (PACID_12830).
- UDP-N-acetylmuramoyl-L-alanyl-gamma-D-glutamyl-L-lysine <=> UDPMurNAc(oyl-L-Ala-D-gamma-Glu-L-Lys-D-Ala-D-Ala). ATP + UDP-N-acetylmuramoyl-L-alanyl-gamma-D-glutamyl-L-lysine + D-Alanyl-D-alanine <=> ADP + Orthophosphate + UDPMurNAc(oyl-L-Ala-D-gamma-Glu-L-Lys-D-Ala-D-Ala) (R04573, EC 6.3.2.10). Catalysed by UDP-N-acetylmuramoyl-tripeptide--D-alanyl-D-alanine ligase: murF.
- UDPMurNAc(oyl-L-Ala-D-gamma-Glu-L-Lys-D-Ala-D-Ala) <=> MurAc(oyl-L-Ala-D-gamma-Glu-L-Lys-D-Ala-D-Ala)-diphospho-undecaprenol. UDPMurNAc(oyl-L-Ala-D-gamma-Glu-L-Lys-D-Ala-D-Ala) + di-trans,poly-cis-Undecaprenyl phosphate <=> UMP + MurAc(oyl-L-Ala-D-gamma-Glu-L-Lys-D-Ala-D-Ala)-diphospho-undecaprenol (R05629, EC 2.7.8.13). Catalysed by phospho-N-acetylmuramoyl-pentapeptide-transferase: mraY.
- MurAc(oyl-L-Ala-D-gamma-Glu-L-Lys-D-Ala-D-Ala)-diphospho-undecaprenol <=> Undecaprenyl-diphospho-N-acetylmuramoyl-(N-acetylglucosamine)-L-alanyl-gamma-D-glutamyl-L-lysyl-D-alanyl-D-alanine. MurAc(oyl-L-Ala-D-gamma-Glu-L-Lys-D-Ala-D-Ala)-diphospho-undecaprenol + UDP-N-acetyl-alpha-D-glucosamine <=> Undecaprenyl-diphospho-N-acetylmuramoyl-(N-acetylglucosamine)-L-alanyl-gamma-D-glutamyl-L-lysyl-D-alanyl-D-alanine + UDP (R05662, EC 2.4.1.227). Catalysed by UDP-N-acetylglucosamine--N-acetylmuramyl-(pentapeptide) pyrophosphoryl-undecaprenol N-acetylglucosamine transferase: PACID_12850.
- Undecaprenyl-diphospho-N-acetylmuramoyl-(N-acetylglucosamine)-L-alanyl-gamma-D-glutamyl-L-lysyl-D-alanyl-D-alanine <=> Undecaprenyl-diphospho-N-acetylmuramoyl-(N-acetylglucosamine)-L-alanyl-D-isoglutaminyl-L-lysyl-D-alanyl-D-alanine. ATP + Undecaprenyl-diphospho-N-acetylmuramoyl-(N-acetylglucosamine)-L-alanyl-gamma-D-glutamyl-L-lysyl-D-alanyl-D-alanine + Ammonia <=> ADP + Orthophosphate + Undecaprenyl-diphospho-N-acetylmuramoyl-(N-acetylglucosamine)-L-alanyl-D-isoglutaminyl-L-lysyl-D-alanyl-D-alanine (R05030, EC 6.3.5.13). Catalysed by lipid II isoglutaminyl synthase (glutamine-hydrolysing): PACID_23730; lipid II isoglutaminyl synthase (glutamine-hydrolysing): PACID_23720.
- XTP <=> Xanthosine 5'-phosphate. XTP + H2O <=> Xanthosine 5'-phosphate + Diphosphate (R02720, EC 3.6.1.66). Catalysed by XTP/dITP diphosphohydrolase: PACID_23840.
- 5-Hydroxyindoleacetaldehyde <=> Serotonin. Serotonin + H2O + Oxygen <=> 5-Hydroxyindoleacetaldehyde + Ammonia + Hydrogen peroxide (R02908, EC 1.4.3.4). Catalysed by monoamine oxidase: PACID_28750.
- Pantetheine <=> Pantetheine 4'-phosphate. ATP + Pantetheine <=> ADP + Pantetheine 4'-phosphate (R02971, EC 2.7.1.33). Catalysed by type I pantothenate kinase: coaA.
- 3-Mercaptolactate <=> Mercaptopyruvate. 3-Mercaptolactate + NAD+ <=> Mercaptopyruvate + NADH + H+ (R03104, EC 1.1.1.27). Catalysed by L-lactate dehydrogenase: PACID_00350, PACID_00390.
- UDP-N-acetylmuramoyl-L-alanine <=> UDP-N-acetylmuramate. ATP + UDP-N-acetylmuramate + L-Alanine <=> ADP + Orthophosphate + UDP-N-acetylmuramoyl-L-alanine (R03193, EC 6.3.2.8). Catalysed by UDP-N-acetylmuramate--alanine ligase: murC (PACID_12860).
- O-Acetyl-L-homoserine <=> L-Cystathionine. O-Acetyl-L-homoserine + L-Cysteine <=> L-Cystathionine + Acetate (R03217, EC 2.5.1.48). Catalysed by cystathionine gamma-synthase: metB.
- Carbamate <=> Carbamoyl phosphate. ATP + Carbamate <=> ADP + Carbamoyl phosphate (R01395, EC 2.7.2.2, 6.3.5.5). Catalysed by carbamate kinase: arcC; carbamoyl-phosphate synthase large subunit: carB; carbamoyl-phosphate synthase small subunit: carA.
- D-Allose 6-phosphate <=> D-Allulose 6-phosphate (R09030, EC 5.3.1.6). Catalysed by ribose 5-phosphate isomerase B: PACID_11430, PACID_23070.
- L-Selenocysteine <=> L-Alanine + Hydrogen selenide. L-Selenocysteine + Reduced acceptor <=> Hydrogen selenide + L-Alanine + Acceptor (R03599, EC 4.4.1.16). Catalysed by cysteine desulfurase / selenocysteine lyase: PACID_22470.
- Glutaminyl-tRNA <=> L-Glutamine. ATP + L-Glutamine + tRNA(Gln) <=> AMP + Diphosphate + Glutaminyl-tRNA (R03652, EC 6.1.1.18). Catalysed by glutaminyl-tRNA synthetase: glnS (PACID_25800).
- Aminoacetone <=> Methylglyoxal. Aminoacetone + H2O + Oxygen <=> Methylglyoxal + Ammonia + Hydrogen peroxide (R02529, EC 1.4.3.4). Catalysed by monoamine oxidase: PACID_28750.
- Phylloquinone <=> Phylloquinol. Phylloquinone + NADH + H+ <=> Phylloquinol + NAD+ (R03816, EC 1.6.5.2). Catalysed by NAD(P)H dehydrogenase (quinone): PACID_07480.
- Glutaminyl-tRNA <=> L-Glutamyl-tRNA(Gln). Glutaminyl-tRNA + L-Glutamate + Orthophosphate + ADP <=> L-Glutamyl-tRNA(Gln) + L-Glutamine + ATP + H2O (R03905, EC 6.3.5.7). Catalysed by aspartyl-tRNA(Asn)/glutamyl-tRNA(Gln) amidotransferase subunit A: PACID_18990, PACID_31310; aspartyl-tRNA(Asn)/glutamyl-tRNA(Gln) amidotransferase subunit B: gatB (PACID_18980); aspartyl-tRNA(Asn)/glutamyl-tRNA(Gln) amidotransferase subunit C: PACID_19000.
- Globoside <=> alpha-D-Galactosyl-(1->4)-beta-D-galactosyl-(1->4)-beta-D-glucosyl-(1<->1)-ceramide. alpha-D-Galactosyl-(1->4)-beta-D-galactosyl-(1->4)-beta-D-glucosyl-(1<->1)-ceramide + N-Acetyl-D-galactosamine <=> Globoside + H2O (R04184, EC 3.2.1.52). Catalysed by hexosaminidase: PACID_33320.
- alpha-D-Galactosyl-(1->4)-beta-D-galactosyl-(1->4)-beta-D-glucosyl-(1<->1)-ceramide <=> Lactosylceramide. alpha-D-Galactosyl-(1->4)-beta-D-galactosyl-(1->4)-beta-D-glucosyl-(1<->1)-ceramide + H2O <=> D-Galactose + Lactosylceramide (R03618, EC 3.2.1.22). Catalysed by alpha-galactosidase: PACID_03120, PACID_06900, PACID_07300, PACID_32100.
- N-Acetyl-D-galactosaminyl-(N-acetylneuraminyl)-D-galactosyl-D-glucosylceramide <=> GM3. N-Acetyl-D-galactosaminyl-(N-acetylneuraminyl)-D-galactosyl-D-glucosylceramide + H2O <=> GM3 + N-Acetyl-D-galactosamine (R04586, EC 3.2.1.52). Catalysed by hexosaminidase: PACID_33320.
- Phenylpropanoate <=> cis-3-(Carboxy-ethyl)-3,5-cyclo-hexadiene-1,2-diol. Phenylpropanoate + Oxygen + NADH + H+ <=> cis-3-(Carboxy-ethyl)-3,5-cyclo-hexadiene-1,2-diol + NAD+ (R06782, EC 1.14.12.19). Catalysed by 3-phenylpropionate/trans-cinnamate dioxygenase ferredoxin reductase component: PACID_29640, PACID_32500; 3-phenylpropionate/trans-cinnamate dioxygenase ferredoxin component: PACID_22490.
- 5-Hydroxykynurenamine <=> 4,6-Dihydroxyquinoline. 5-Hydroxykynurenamine + H2O + Oxygen <=> 4,6-Dihydroxyquinoline + Ammonia + Hydrogen peroxide + H2O (R04908, EC 1.4.3.4). Catalysed by monoamine oxidase: PACID_28750.
- L-Selenocysteine <=> L-Selenocystathionine. O-Phosphorylhomoserine + L-Selenocysteine <=> L-Selenocystathionine + Orthophosphate (R04944, EC 2.5.1.48). Catalysed by cystathionine gamma-synthase: metB.
- L-Selenocystathionine <=> Selenohomocysteine. L-Selenocystathionine + H2O <=> Selenohomocysteine + Ammonia + Pyruvate (R04941, EC 4.4.1.13). Catalysed by cysteine-S-conjugate beta-lyase: PACID_30430.
- Selenohomocysteine <=> L-Selenomethionine. Selenohomocysteine + 5-Methyltetrahydropteroyltri-L-glutamate <=> L-Selenomethionine + Tetrahydropteroyltri-L-glutamate (R09365, EC 2.1.1.13, 2.1.1.14). Catalysed by 5-methyltetrahydrofolate--homocysteine methyltransferase: metH; 5-methyltetrahydropteroyltriglutamate--homocysteine methyltransferase: PACID_00410.
- L-Selenomethionine <=> Selenomethionyl-tRNA(Met). ATP + L-Selenomethionine + tRNA(Met) <=> AMP + Diphosphate + Selenomethionyl-tRNA(Met) (R04773, EC 6.1.1.10). Catalysed by methionyl-tRNA synthetase: PACID_24440.
- L-Selenocysteine <=> L-Selenocystathionine. O-Succinyl-L-homoserine + L-Selenocysteine <=> L-Selenocystathionine + Succinate (R04946, EC 2.5.1.48). Catalysed by cystathionine gamma-synthase: metB.
- GA2 <=> Lactosylceramide. GA2 + H2O <=> Lactosylceramide + N-Acetyl-D-galactosamine (R03492, EC 3.2.1.52). Catalysed by hexosaminidase: PACID_33320.
- trans-3-Chloroallyl aldehyde <=> trans-3-Chloro-2-propene-1-ol. trans-3-Chloro-2-propene-1-ol + NAD+ <=> trans-3-Chloroallyl aldehyde + NADH + H+ (R05233, EC 1.1.1.1). Catalysed by alcohol dehydrogenase, propanol-preferring: PACID_02970, PACID_06750.
- cis-3-Chloroallyl aldehyde <=> cis-3-Chloro-2-propene-1-ol. cis-3-Chloro-2-propene-1-ol + NAD+ <=> cis-3-Chloroallyl aldehyde + NADH + H+ (R05234, EC 1.1.1.1). Catalysed by alcohol dehydrogenase, propanol-preferring: PACID_02970, PACID_06750.
- Cobalt-precorrin 3 <=> Cobalt-precorrin 4. Cobalt-precorrin 3 + S-Adenosyl-L-methionine <=> Cobalt-precorrin 4 + S-Adenosyl-L-homocysteine (R05809, EC 2.1.1.131). Catalysed by cobalt-precorrin 5A hydrolase / cobalt-factor III methyltransferase / precorrin-3B C17-methyltransferase: cobJ.
- D-Sorbitol <=> Sorbitol 6-phosphate. Protein N(pi)-phospho-L-histidine + D-Sorbitol <=> Protein histidine + Sorbitol 6-phosphate (R05820, EC 2.7.1.198). Catalysed by glucitol/sorbitol PTS system EIIA component: PACID_08200, PACID_21780; glucitol/sorbitol PTS system EIIB component: PACID_08190, PACID_21770; glucitol/sorbitol PTS system EIIC component: PACID_08180, PACID_21760.
- L-Allothreonine <=> Glycine. L-Allothreonine <=> Glycine + Acetaldehyde (R06171, EC 4.1.2.48). Catalysed by threonine aldolase: PACID_17170.
- (R)-Lipoate <=> Lipoyl-AMP. ATP + (R)-Lipoate <=> Diphosphate + Lipoyl-AMP (R07770, EC 6.3.1.20). Catalysed by lipoate---protein ligase: PACID_01040.
- 1D-chiro-Inositol <=> 1-Keto-D-chiro-inositol. 1D-chiro-Inositol + NAD+ <=> 1-Keto-D-chiro-inositol + NADH + H+ (R09951, EC 1.1.1.369). Catalysed by myo-inositol 2-dehydrogenase / D-chiro-inositol 1-dehydrogenase: PACID_09380, PACID_34070, PACID_34140.
- scyllo-Inositol <=> 2,4,6/3,5-Pentahydroxycyclohexanone. scyllo-Inositol + NADP+ <=> 2,4,6/3,5-Pentahydroxycyclohexanone + NADPH + H+ (R09954, EC 1.1.1.-). Catalysed by scyllo-inositol 2-dehydrogenase (NADP+): PACID_25880.
- Linamarin <=> Acetone cyanohydrin. Linamarin + H2O <=> Acetone cyanohydrin + beta-D-Glucose (R10040, EC 3.2.1.21). Catalysed by beta-glucosidase: PACID_01920, PACID_19970, PACID_31860; beta-glucosidase: PACID_18180.
- (S)-2-Aminobutanoate <=> 2-Oxobutanoate. (S)-2-Aminobutanoate + 2-Oxoglutarate <=> 2-Oxobutanoate + L-Glutamate (R10991, EC 2.6.1.42). Catalysed by branched-chain amino acid aminotransferase: ilvE.
- (R)-Lipoate <=> Enzyme N6-(lipoyl)lysine. ATP + (R)-Lipoate + [Lipoyl-carrier protein]-L-lysine <=> Protein N6-(lipoyl)lysine + AMP + Diphosphate (R11143, EC 6.3.1.20). Catalysed by lipoate---protein ligase: PACID_01040.
- Isomaltose <=> D-Glucose. Isomaltose + H2O <=> alpha-D-Glucose + D-Glucose (R01718, EC 3.2.1.10). Catalysed by oligo-1,6-glucosidase: PACID_31800.
- (R)-Lipoate <=> Lipoylprotein. ATP + (R)-Lipoate + Glycine cleavage system H <=> Lipoylprotein + AMP + Diphosphate (R12433, EC 6.3.1.20). Catalysed by lipoate---protein ligase: PACID_01040.
- Dihydrolipoate <=> Dihydrolipoyl-AMP. ATP + Dihydrolipoate <=> Dihydrolipoyl-AMP + Diphosphate (R12434). Catalysed by lipoate---protein ligase: PACID_01040.
- Daidzin <=> Daidzein. Daidzin + H2O <=> Daidzein + beta-D-Glucose (R13051, EC 3.2.1.21). Catalysed by beta-glucosidase: PACID_01920, PACID_19970, PACID_31860; beta-glucosidase: PACID_18180.
- Acyl-[acyl-carrier protein] + Malonyl-[acyl-carrier protein] <=> 3-Oxoacyl-[acyl-carrier protein] + CO2 + Acyl-carrier protein (R02768, EC 2.3.1.179). Catalysed by 3-oxoacyl-[acyl-carrier-protein] synthase II: PACID_09650, PACID_14950.

## Other genes on the map
- PACID_19410: ATP synthase subunit a [K02108]
- PACID_19390: ATP synthase subunit b [K02109]
- PACID_19400: ATP synthase subunit c [K02110]
- atpA (PACID_19370): ATP synthase subunit alpha [K02111; EC 7.1.2.2, 7.2.2.1]
- atpB (PACID_19350): ATP synthase subunit beta [K02112; EC 7.1.2.2, 7.2.2.1]
- atpH (PACID_19380): ATP synthase subunit delta [K02113]
- atpC (PACID_19340): ATP synthase epsilon chain [K02114]
- PACID_19360: ATP synthase gamma chain [K02115]
- coxB (PACID_12210): Cytochrome c oxidase subunit 2 [K02275; EC 7.1.1.9]
- PACID_12290: Cytochrome c oxidase, subunit III [K02276; EC 7.1.1.9]
- PACID_09160: Glucosamine-6-phosphate deaminase [K02564; EC 3.5.99.6]
- PACID_12790: Cell division protein FtsI/penicillin-binding protein 2 [K03587; EC 3.4.16.4]
- PACID_04960: Pyridine nucleotide-disulfide oxidoreductase [K03885; EC 1.6.5.9]
- PACID_12280: Ubiquinol cytochrome C oxidoreductase, cytochrome C1 subunit [K03889; EC 7.1.1.8]
- PACID_12270: Tat (Twin-arginine translocation) pathway signal sequence [K03890; EC 7.1.1.8]
- PACID_12260: Cytochrome b/b6 family protein [K03891; EC 7.1.1.8]
- PACID_05690: Penicillin-binding protein, transpeptidase domain-containing protein [K05364]
- dacB (PACID_28520): D-alanyl-D-alanine carboxypeptidase/D-alanyl-D-alanine-endopeptidase [K07259; EC 3.4.16.4, 3.4.21.-]
- PACID_11580: Beta-lactamase [K21469; EC 3.4.16.4]
- PACID_12230: Cytochrome c oxidase subunit IV [K27109; EC 7.1.1.9]

## Modules complete in this genome
- Valine/isoleucine biosynthesis, pyruvate => valine / 2-oxobutanoate => isoleucine (M00019)
- Serine biosynthesis, glycerate-3P => serine (M00020)
- Cysteine biosynthesis, serine => cysteine (M00021)
- GABA (gamma-Aminobutyrate) shunt (M00027)
- C10-C20 isoprenoid biosynthesis, bacteria (M00364)
- C10-C20 isoprenoid biosynthesis, archaea (M00365)
- Histidine biosynthesis, PRPP => histidine (M00026)
- Ornithine biosynthesis, glutamate => ornithine (M00028)
- De novo purine biosynthesis, PRPP + glutamine => IMP (M00048)
- Adenine ribonucleotide biosynthesis, IMP => ADP,ATP (M00049)
- Guanine ribonucleotide biosynthesis, IMP => GDP,GTP (M00050)
- Pyrimidine ribonucleotide biosynthesis, UMP => UDP/UTP,CDP/CTP (M00052)
- beta-Oxidation, acyl-CoA synthesis (M00086)
- C1-unit interconversion, prokaryotes (M00140)
- NADH:quinone oxidoreductase, prokaryotes (M00144)
- Citrate cycle, first carbon oxidation, oxaloacetate => 2-oxoglutarate (M00010)
- Citrate cycle, second carbon oxidation, 2-oxoglutarate => oxaloacetate (M00011)
- Glycolysis, core module involving three-carbon compounds (M00002)
- Pentose phosphate pathway (Pentose phosphate cycle) (M00004)
- PRPP biosynthesis, ribose-5P => PRPP (M00005)
- Pentose phosphate pathway, oxidative phase, glucose-6P => ribulose-5P (M00006)
- Glycolysis (Embden-Meyerhof pathway), glucose => pyruvate (M00001)
- NAD biosynthesis, aspartate => quinolinate => NAD (M00115)
- Pentose phosphate pathway, non-oxidative phase, fructose-6P => ribose-5P (M00007)
- Citrate cycle (TCA cycle, Krebs cycle) (M00009)
- Proline biosynthesis, glutamate => proline (M00015)
- Lysine biosynthesis, succinyl-DAP pathway, aspartate => lysine (M00016)
- Methionine biosynthesis, aspartate => homoserine => methionine (M00017)
- Threonine biosynthesis, aspartate => homoserine => threonine (M00018)
- Coenzyme A biosynthesis, pantothenate => CoA (M00120)
- Cytochrome bc1 complex respiratory unit (M00151)
- UDP-Glc biosynthesis, Glc => UDP-Glc (M00549)
- Betaine biosynthesis, choline => betaine (M00555)
- Glycine cleavage system (M00621)
- Isoleucine biosynthesis, threonine => 2-oxobutanoate => isoleucine (M00570)
- F-type ATPase, prokaryotes and chloroplasts (M00157)
- Leucine biosynthesis, 2-oxoisovalerate => 2-oxoisocaproate (M00432)
- Pyruvate oxidation, pyruvate => acetyl-CoA (M00307)
- Arginine biosynthesis, ornithine => arginine (M00844)
- Glycogen degradation, glycogen => glucose-6P (M00855)
- dTDP-L-Rha biosynthesis, Glc-1P => dTDP-L-Rha (M00793)
- Lipoic acid biosynthesis, plants and bacteria, octanoyl-ACP => dihydrolipoyl-E2/H (M00881)
- Proline degradation, proline => glutamate (M00970)
- Proline metabolism (M00972)
- UDP-GlcNAc biosynthesis, prokaryotes, Fru-6P => UDP-GlcNAc (M00909)
- Pyridoxal phosphate biosynthesis, R5P + glyceraldehyde-3P + glutamine => pyridoxal-P (M00916)
- UDP-MurNAc biosynthesis, Fru-6P => UDP-MurNAc (M00995)
- GDP-Man biosynthesis, Fru-6P => GDP-Man (M01000)

## Related pathways
- Glycolysis / Gluconeogenesis; Citrate cycle (TCA cycle); Pentose phosphate pathway; Pentose and glucuronate interconversions; Fructose and mannose metabolism; Galactose metabolism; Ascorbate and aldarate metabolism; Fatty acid biosynthesis; Fatty acid degradation; Ubiquinone and other terpenoid-quinone biosynthesis; Oxidative phosphorylation; Arginine biosynthesis; Purine metabolism; Pyrimidine metabolism; Alanine, aspartate and glutamate metabolism; Glycine, serine and threonine metabolism; Monobactam biosynthesis; Cysteine and methionine metabolism; Valine, leucine and isoleucine degradation; Valine, leucine and isoleucine biosynthesis; Lysine biosynthesis; Lysine degradation; Penicillin and cephalosporin biosynthesis; Arginine and proline metabolism; Carbapenem biosynthesis; Histidine metabolism; Tyrosine metabolism; Phenylalanine metabolism; Benzoate degradation; Tryptophan metabolism; Phenylalanine, tyrosine and tryptophan biosynthesis; Novobiocin biosynthesis; beta-Alanine metabolism; Taurine and hypotaurine metabolism; Selenocompound metabolism; Cyanoamino acid metabolism; D-Amino acid metabolism; Glutathione metabolism; Starch and sucrose metabolism; Other glycan degradation; Other types of O-glycan biosynthesis; Mannose type O-glycan biosynthesis; Amino sugar and nucleotide sugar metabolism; Streptomycin biosynthesis; Polyketide sugar unit biosynthesis; Acarbose and validamycin biosynthesis; O-Antigen nucleotide sugar biosynthesis; O-Antigen repeat unit biosynthesis; Exopolysaccharide biosynthesis; Peptidoglycan biosynthesis; Teichoic acid biosynthesis; Glycerolipid metabolism; Inositol phosphate metabolism; Glycerophospholipid metabolism; Sphingolipid metabolism; Pyruvate metabolism; Chloroalkane and chloroalkene degradation; Naphthalene degradation; Aminobenzoate degradation; Glyoxylate and dicarboxylate metabolism; Propanoate metabolism; Styrene degradation; Butanoate metabolism; C5-Branched dibasic acid metabolism; One carbon pool by folate; Methane metabolism; Carbon fixation by Calvin cycle; Other carbon fixation pathways; Thiamine metabolism; Riboflavin metabolism; Vitamin B6 metabolism; Nicotinate and nicotinamide metabolism; Pantothenate and CoA biosynthesis; Biotin metabolism; Lipoic acid metabolism; Folate biosynthesis; Porphyrin metabolism; Terpenoid backbone biosynthesis; Nitrogen metabolism; Sulfur metabolism; Degradation of flavonoids; Biosynthesis of various antibiotics; Biosynthesis of various plant secondary metabolites
